Purine and Pyrimidine Biosynthesis in an organism or community that the file does not name
Subsystem of E. coli iJR904 (bioasp/meneco-pp), a genome-scale metabolic model of an organism or community that the file does not name. It holds 22 reactions.
The model file names no subsystems; reactions are grouped by the subsystem or pathway that their identifiers have in BiGG, VMH, KEGG or MetaCyc, so a group may be only a fragment of its pathway.

1. Aspartate carbamoyltransferase, EC 2.1.3.2
   asp-L + Carbamoyl phosphate -> H+ + Phosphate + N-Carbamoyl-L-aspartate  (cytosol)

2. Dihydroorotase, EC 3.5.2.3
   (S)-Dihydroorotate + H2O <-> H+ + N-Carbamoyl-L-aspartate  (cytosol)

3. CTP synthase (glutamine), EC 6.3.4.2
   ATP C10H12N5O13P3 + gln-L + H2O + UTP C9H11N2O15P3 -> ADP C10H12N5O10P2 + 2 H+ + glu-L + CTP C9H12N3O14P3 + Phosphate  (cytosol)

4. Dihydoorotic acid dehydrogenase (quinone8)
   (S)-Dihydroorotate + Ubiquinone-8 -> Orotate C5H3N2O4 + Ubiquinol-8  (cytosol)

5. Orotate phosphoribosyltransferase, EC 2.4.2.10
   Orotidine 5'-phosphate + Diphosphate <-> Orotate C5H3N2O4 + 5-Phospho-alpha-D-ribose 1-diphosphate  (cytosol)

6. Glutamine phosphoribosyldiphosphate amidotransferase, EC 2.4.2.14
   gln-L + H2O + 5-Phospho-alpha-D-ribose 1-diphosphate -> glu-L + Diphosphate + 5-Phospho-beta-D-ribosylamine  (cytosol)

7. Phosphoribosylglycinamide synthase, EC 6.3.4.13
   ATP C10H12N5O13P3 + Glycine + 5-Phospho-beta-D-ribosylamine <-> ADP C10H12N5O10P2 + H+ + N1-(5-Phospho-D-ribosyl)glycinamide + Phosphate  (cytosol)

8. Phosphoribosylglycinamide formyltransferase, EC 2.1.2.2
   10-Formyltetrahydrofolate + N1-(5-Phospho-D-ribosyl)glycinamide <-> N2-Formyl-N1-(5-phospho-D-ribosyl)glycinamide + H+ + 5,6,7,8-Tetrahydrofolate  (cytosol)

9. Phosphoribosylformylglycinamidine synthase, EC 6.3.5.3
   ATP C10H12N5O13P3 + N2-Formyl-N1-(5-phospho-D-ribosyl)glycinamide + gln-L + H2O -> ADP C10H12N5O10P2 + H+ + glu-L + Phosphate + 2-(Formamido)-N1-(5-phospho-D-ribosyl)acetamidine  (cytosol)

10. Phosphoribosylaminoimidazole synthase, EC 6.3.3.1
   ATP C10H12N5O13P3 + 2-(Formamido)-N1-(5-phospho-D-ribosyl)acetamidine -> ADP C10H12N5O10P2 + 2 H+ + Phosphate + 5-amino-1-(5-phospho-D-ribosyl)imidazole  (cytosol)

11. Phosphoribosylaminoimidazole carboxylase, EC 6.3.4.18
   5-amino-1-(5-phospho-D-ribosyl)imidazole + ATP C10H12N5O13P3 + Bicarbonate -> ADP C10H12N5O10P2 + H+ + Phosphate + 5-phosphoribosyl-5-carboxyaminoimidazole  (cytosol)

12. Phosphoribosylaminoimidazolecarboxamide formyltransferase, EC 2.1.2.3
   10-Formyltetrahydrofolate + 5-Amino-1-(5-Phospho-D-ribosyl)imidazole-4-carboxamide <-> 5,6,7,8-Tetrahydrofolate + 5-Formamido-1-(5-phospho-D-ribosyl)imidazole-4-carboxamide  (cytosol)

13. IMP cyclohydrolase, EC 2.1.2.3, 3.5.4.10
   H2O + IMP C10H11N4O8P <-> 5-Formamido-1-(5-phospho-D-ribosyl)imidazole-4-carboxamide  (cytosol)

14. GAR transformylase-T, EC 2.1.2, 2.1.2.-
   ATP C10H12N5O13P3 + Formate + N1-(5-Phospho-D-ribosyl)glycinamide -> N2-Formyl-N1-(5-phospho-D-ribosyl)glycinamide + ADP C10H12N5O10P2 + H+ + Phosphate  (cytosol)

15. Dihydroorotic acid (menaquinone-8)
   (S)-Dihydroorotate + Menaquinone 8 -> Menaquinol 8 + Orotate C5H3N2O4  (cytosol)

16. Phosphoribosylaminoimidazolesuccinocarboxamide synthase, EC 6.3.2.6
   5-amino-1-(5-phospho-D-ribosyl)imidazole-4-carboxylate + asp-L + ATP C10H12N5O13P3 -> ADP C10H12N5O10P2 + H+ + Phosphate + (S)-2-[5-Amino-1-(5-phospho-D-ribosyl)imidazole-4-carboxamido]succinate  (cytosol)

17. Adenylosuccinate lyase, EC 4.3.2.2
   (S)-2-[5-Amino-1-(5-phospho-D-ribosyl)imidazole-4-carboxamido]succinate <-> 5-Amino-1-(5-Phospho-D-ribosyl)imidazole-4-carboxamide + Fumarate  (cytosol)

18. Adenylsuccinate lyase, EC 4.3.2.2
   N6-(1,2-Dicarboxyethyl)-AMP <-> Fumarate + AMP C10H12N5O7P  (cytosol)

19. Adenylosuccinate synthase, EC 6.3.4.4
   asp-L + GTP C10H12N5O14P3 + IMP C10H11N4O8P -> 2 H+ + Phosphate + N6-(1,2-Dicarboxyethyl)-AMP + GDP C10H12N5O11P2  (cytosol)

20. GMP reductase, EC 1.7.1.7
   GMP C10H12N5O8P + 2 H+ + NADPH -> IMP C10H11N4O8P + NADP+ + Ammonium  (cytosol)

21. IMP dehydrogenase, EC 1.1.1.205
   H2O + IMP C10H11N4O8P + NAD+ -> H+ + Xanthosine 5'-phosphate + NADH  (cytosol)

22. GMP synthase, EC 6.3.5.2
   ATP C10H12N5O13P3 + gln-L + H2O + Xanthosine 5'-phosphate -> 2 H+ + GMP C10H12N5O8P + glu-L + Diphosphate + AMP C10H12N5O7P  (cytosol)